One subsystem of Serratia_marcescens_subsp__marcescens_ATCC_13880_SEED_model (auz107/DS_Lab), a genome-scale metabolic model of Serratia marcescens: 6 reactions and 9 genes.
The model file names no subsystems; reactions are grouped by the subsystem or pathway that their identifiers have in BiGG, VMH, KEGG or MetaCyc, so a group may be only a fragment of its pathway.

1. sn-Glycero-3-phosphoethanolamine glycerophosphohydrolase, EC 3.1.4.2
   H2O + Glycerophosphoethanolamine -> Aminoethanol + Glycerol-3-phosphate  (cytosol_0)
   Genes: kb|g.242798.CDS.878 or (kb|g.242798.CDS.270 or kb|g.242798.CDS.34)

2. sn-Glycerol-3-phosphate:(acceptor) 2-oxidoreductase, EC 1.1.99.5
   FAD + Glycerol-3-phosphate <-> FADH2 + Glycerone-phosphate  (cytosol_0)
   Genes: kb|g.242798.CDS.13 or kb|g.242798.CDS.1413 or kb|g.242798.CDS.398

3. sn-Glycerol-3-phosphate:NADP+ 2-oxidoreductase, EC 1.1.1.261
   NADP + Glycerol-3-phosphate <-> H+ + Glycerone-phosphate + NADPH  (cytosol_0)
   Genes: kb|g.242798.CDS.1737

4. sn-Glycerol-3-phosphate:NAD+ 2-oxidoreductase, EC 1.1.1.8
   Glycerol-3-phosphate + NAD <-> H+ + NADH + Glycerone-phosphate  (cytosol_0)
   Genes: kb|g.242798.CDS.1737

5. Ethanolamine ammonia-lyase, EC 4.3.1.7
   Aminoethanol -> NH3 + Acetaldehyde  (cytosol_0)
   Genes: kb|g.242798.CDS.2891 or kb|g.242798.CDS.2531

6. sn-Glycero-3-phosphocholine glycerophosphohydrolase, EC 3.1.4.2
   Glycerophosphocholine + H2O -> Glycerol-3-phosphate + Choline  (cytosol_0)
   Genes: kb|g.242798.CDS.878 or (kb|g.242798.CDS.270 or kb|g.242798.CDS.34)

Genes: kb|g.242798.CDS.878, kb|g.242798.CDS.270, kb|g.242798.CDS.34, kb|g.242798.CDS.13, kb|g.242798.CDS.1413, kb|g.242798.CDS.398, kb|g.242798.CDS.1737, kb|g.242798.CDS.2891, kb|g.242798.CDS.2531

Subsystem: Glycerophospholipid metabolism